Coprosoma_intestinipullorum_corn_gapFilled_adapted (ParkinsonLab/Chicken_microbiome): even iso-branched-chain fatty acid biosynthesis
Organism: an organism or community that the file does not name
38 reactions and 3 genes.

1. Butyryl-[acyl-carrier protein]:malonyl-CoA C-acyltransferase(decarboxylating, oxoacyl- and enoyl-reducing), EC 2.3.1.85, 2.3.1.86
   H+ + NADH + But-2-enoyl-[acyl-carrier protein] -> NAD + Butyryl-ACP  (cytosol)
   Genes: k141_104_5230_6042

2. butyryl-[acyl-carrier protein]:malonyl-[acyl-carrier-protein] C-acyltransferase (decarboxylating), EC 2.3.1.85, 2.3.1.86
   H+ + Butyryl-ACP + Malonyl-acyl-carrierprotein- -> CO2 + 3-Oxohexanoyl-[acp] + ACP  (cytosol)
   Genes: k141_104_5230_6042

3. Dodecanoyl-[acyl-carrier protein]:malonyl-CoA C-acyltransferase(decarboxylating, oxoacyl- and enoyl-reducing), EC 2.3.1.85, 2.3.1.86
   H+ + NADH + (2E)-Dodecenoyl-[acp] -> NAD + Dodecanoyl-ACP  (cytosol)
   Genes: k141_104_5230_6042

4. dodecanoyl-[acyl-carrier-protein]:malonyl-[acyl-carrier-protein] C-acyltransferase (decarboxylating), EC 2.3.1.85, 2.3.1.86
   H+ + Dodecanoyl-ACP + Malonyl-acyl-carrierprotein- -> CO2 + 3-oxotetradecanoyl-acp + ACP  (cytosol)
   Genes: k141_104_5230_6042

5. Dodecanoyl-[acyl-carrier-protein] hydrolase, EC 3.1.2.21
   H2O + Dodecanoyl-ACP -> H+ + ACP + ddca  (cytosol)
   Genes: k141_215_4147_1925

6. (3R)-3-Hydroxybutanoyl-[acyl-carrier-protein] hydro-lyase, EC 2.3.1.85, 2.3.1.86
   D-3-Hydroxyhexanoyl-[acp] <-> H2O + (2E)-Hexenoyl-[acp]  (cytosol)
   Genes: k141_104_5230_6042

7. Hexanoyl-[acyl-carrier protein]:malonyl-CoA C-acyltransferase(decarboxylating, oxoacyl- and enoyl-reducing), EC 2.3.1.85, 2.3.1.86
   H+ + NADH + (2E)-Hexenoyl-[acp] -> NAD + Hexanoyl-ACP  (cytosol)
   Genes: k141_104_5230_6042

8. hexanoyl-[acyl-carrier protein]:malonyl-[acyl-carrier-protein] C-acyltransferase (decarboxylating), EC 2.3.1.85, 2.3.1.86
   H+ + Hexanoyl-ACP + Malonyl-acyl-carrierprotein- -> CO2 + 3-oxooctanoyl-acp + ACP  (cytosol)
   Genes: k141_104_5230_6042

9. Hexanoyl-[acyl-carrier protein]:oxoacyl- and enoyl-reducing and thioester-hydrolysing), EC 2.3.1.86, 2.3.1.85
   H+ + NADPH + (2E)-Hexenoyl-[acp] -> NADP + Hexanoyl-ACP  (cytosol)
   Genes: k141_104_5230_6042

10. (3R)-3-Hydroxypalmitoyl-[acyl-carrier-protein] hydro-lyase, EC 2.3.1.85, 2.3.1.86
   R-3-hydroxypalmitoyl-acyl-carrierprotein- <-> H2O + (2E)-Hexadecenoyl-[acp]  (cytosol)
   Genes: k141_104_5230_6042

11. Hexadecanoyl-[acyl-carrier protein]:malonyl-CoA C-acyltransferase(decarboxylating, oxoacyl- and enoyl-reducing), EC 2.3.1.85, 2.3.1.86
   H+ + NADH + (2E)-Hexadecenoyl-[acp] -> NAD + hexadecanoyl-acp  (cytosol)
   Genes: k141_104_5230_6042

12. Hexadecanoyl-[acyl-carrier protein:malonyl-CoA C-acyltransferase(decarboxylating, oxoacyl- and enoyl-reducing and thioester-hydrolysing), EC 2.3.1.86, 2.3.1.85
   H+ + NADPH + (2E)-Hexadecenoyl-[acp] -> NADP + hexadecanoyl-acp  (cytosol)
   Genes: k141_104_5230_6042

13. trans hexadecenoyl-[acp] reductase (NADPH, B-specific), EC 1.3.1.10, 1.3.1.104, 1.3.1.39
   H+ + NADPH + (2E)-Hexadecenoyl-[acp] <-> NADP + Palmitoyl-ACP  (cytosol)
   Genes: k141_104_5281_6045

14. (3R)-3-Hydroxybutanoyl-[acyl-carrier-protein] hydro-lyase, EC 2.3.1.85, 2.3.1.86
   (R)-3-Hydroxydecanoyl-[acyl-carrier protein] <-> H2O + (2E)-Decenoyl-[acp]  (cytosol)
   Genes: k141_104_5230_6042

15. Decanoyl-[acyl-carrier protein]:malonyl-CoA C-acyltransferase(decarboxylating, oxoacyl- and enoyl-reducing), EC 2.3.1.85, 2.3.1.86
   H+ + NADH + (2E)-Decenoyl-[acp] -> NAD + Decanoyl-ACP  (cytosol)
   Genes: k141_104_5230_6042

16. Decanoyl-[acyl-carrier protein]:malonyl-[acyl-carrier-protein] C-acyltransferase (decarboxylating), EC 2.3.1.85, 2.3.1.86
   H+ + Decanoyl-ACP + Malonyl-acyl-carrierprotein- -> CO2 + 3-oxododecanoyl-acp + ACP  (cytosol)
   Genes: k141_104_5230_6042

17. fatty-acyl-ACP hydrolase, EC 3.1.2.14
   H2O + Decanoyl-ACP -> H+ + ACP + Decanoate  (cytosol)

18. Decanoyl-[acyl-carrier protein]:malonyl-CoA C-acyltransferase(decarboxylating, oxoacyl- and enoyl-reducing and thioester-hydrolysing), EC 2.3.1.86, 2.3.1.85
   H+ + NADPH + (2E)-Decenoyl-[acp] -> NADP + Decanoyl-ACP  (cytosol)
   Genes: k141_104_5230_6042

19. (3R)-3-Hydroxybutanoyl-[acyl-carrier-protein] hydro-lyase, EC 2.3.1.85, 2.3.1.86
   (R)-3-Hydroxyoctanoyl-[acyl-carrier protein] -> H2O + (2E)-Octenoyl-[acp]  (cytosol)
   Genes: k141_104_5230_6042

20. Octanoyl-[acyl-carrier protein]:malonyl-CoA C-acyltransferase(decarboxylating, oxoacyl- and enoyl-reducing), EC 2.3.1.85, 2.3.1.86
   H+ + NADH + (2E)-Octenoyl-[acp] -> NAD + Octanoyl-ACP  (cytosol)
   Genes: k141_104_5230_6042

21. Octanoyl-[acyl-carrier protein]:malonyl-[acyl-carrier-protein] C-acyltransferase (decarboxylating), EC 2.3.1.85, 2.3.1.86
   H+ + Octanoyl-ACP + Malonyl-acyl-carrierprotein- -> CO2 + 3-oxodecanoyl-acp + ACP  (cytosol)
   Genes: k141_104_5230_6042

22. fatty-acyl-ACP hydrolase, EC 3.1.2.14
   H2O + Octanoyl-ACP -> H+ + ACP + octanoate  (cytosol)

23. Octanoyl-[acyl-carrier protein]:malonyl-CoA C-acyltransferase(decarboxylating, oxoacyl- and enoyl-reducing and thioester-hydrolysing), EC 2.3.1.86, 2.3.1.85
   H+ + NADPH + (2E)-Octenoyl-[acp] -> NADP + Octanoyl-ACP  (cytosol)
   Genes: k141_104_5230_6042

24. (3R)-3-Hydroxypalmitoyl-[acyl-carrier-protein] hydro-lyase, EC 2.3.1.85, 2.3.1.86
   HMA <-> H2O + (2E)-Tetradecenoyl-[acp]  (cytosol)
   Genes: k141_104_5230_6042

25. Tetradecanoyl-[acyl-carrier protein]:malonyl-CoA C-acyltransferase(decarboxylating, oxoacyl- and enoyl-reducing), EC 2.3.1.85, 2.3.1.86
   H+ + NADH + (2E)-Tetradecenoyl-[acp] -> NAD + Myristoyl-ACP  (cytosol)
   Genes: k141_104_5230_6042

26. Tetradecanoyl-[acyl-carrier protein]:malonyl-[acyl-carrier-protein] C-acyltransferase (decarboxylating), EC 2.3.1.85, 2.3.1.86
   H+ + Myristoyl-ACP + Malonyl-acyl-carrierprotein- -> CO2 + 3-oxohexadecanoyl-acp + ACP  (cytosol)
   Genes: k141_104_5230_6042

27. fatty-acyl-ACP hydrolase, EC 3.1.2.14
   H2O + Myristoyl-ACP -> H+ + ACP + Myristic acid  (cytosol)

28. Tetradecanoyl-[acyl-carrier protein]:malonyl-CoA C-acyltransferase(decarboxylating, oxoacyl- and enoyl-reducing and thioester-hydrolysing), EC 2.3.1.86, 2.3.1.85
   H+ + NADPH + (2E)-Tetradecenoyl-[acp] -> NADP + Myristoyl-ACP  (cytosol)
   Genes: k141_104_5230_6042

29. Acyl-[acyl-carrier-protein]:malonyl-[acyl-carrier-protein] C-acyltransferase (decarboxylating), EC 2.3.1.85, 2.3.1.86
   H+ + Malonyl-acyl-carrierprotein- + Acetyl-ACP -> CO2 + Acetoacetyl-ACP + ACP  (cytosol)
   Genes: k141_104_5230_6042

30. Butyryl-[acyl-carrier protein]:malonyl-CoA C-acyltransferase(decarboxylating, oxoacyl- and enoyl-reducing and thioester-hydrolysing), EC 1.3.1.104, 1.3.1.10
   H+ + NADPH + But-2-enoyl-[acyl-carrier protein] -> NADP + Butyryl-ACP  (cytosol)
   Genes: k141_104_5281_6045

31. Dodecanoyl-[acyl-carrier protein]: malonyl-CoA C-acyltransferase(decarboxylating, oxoacyl- and enoyl-reducing and thioester-hydrolysing), EC 2.3.1.86, 2.3.1.85
   H+ + NADPH + (2E)-Dodecenoyl-[acp] -> NADP + Dodecanoyl-ACP  (cytosol)
   Genes: k141_104_5230_6042

32. Acyl-[acyl-carrier protein]:NADP+ oxidoreductase (A-specific), EC 1.3.1.10, 1.3.1.104, 1.3.1.39
   H+ + NADPH + trans-2,3-Dehydroacyl-[acyl-carrier protein] -> NADP + Acyl-[acyl-carrier protein]  (cytosol)
   Genes: k141_104_5281_6045

33. enoyl-[acyl-carrier-protein] reductase (NADPH) (n-C12:1), EC 1.3.1.104, 1.3.1.10
   H+ + NADPH + trans-3-cis-5-dodecenoyl-[acyl-carrier protein] <-> NADP + cis-dodec-5-enoyl-[acyl-carrier protein]  (cytosol)
   Genes: k141_104_5281_6045

34. enoyl-[acyl-carrier-protein] reductase (NADPH) (n-C14:1), EC 1.3.1.104, 1.3.1.10
   H+ + NADPH + trans-3-cis-7-myristoleoyl-[acyl-carrier protein] <-> NADP + Tetradecenoyl-ACP  (cytosol)
   Genes: k141_104_5281_6045

35. enoyl-[acyl-carrier-protein] reductase (NADPH) (n-C16:1), EC 1.3.1.104, 1.3.1.10
   H+ + NADPH + trans-3-cis-9-palmitoleoyl-[acyl-carrier protein] <-> NADP + Hexadecenoyl-ACP  (cytosol)
   Genes: k141_104_5281_6045

36. enoyl-[acyl-carrier-protein] reductase (NADPH) (n-C18:1), EC 1.3.1.104, 1.3.1.10
   H+ + NADPH + trans-3-cis-11-vacceoyl-[acyl-carrier protein] <-> NADP + Octadecenoyl-ACP  (cytosol)
   Genes: k141_104_5281_6045

37. fatty-acyl-ACP hydrolase, EC 3.1.2.14
   H2O + Octadecanoyl-ACP -> H+ + ACP + ocdca  (cytosol)

38. RXN-9548, EC 3.1.2.14
   H2O + Stearoyl-[acyl-carrier protein] -> H+ + ACP + ocdca  (cytosol)

Genes: k141_104_5230_6042, k141_104_5281_6045, k141_215_4147_1925